# Cardiolipin Biosynthesis CL(a-13:0/i-19:0/a-21:0/i-18:0)[rac] (SMP0467530)

Organism: Homo sapiens
Category: Metabolite Pathway / Metabolic

## Summary
Cardiolipin (CL) is an important component of the inner mitochondrial membrane where it constitutes about 20% of the total lipid composition. It is essential for the optimal function of numerous enzymes that are involved in mitochondrial energy metabolism (Wikipedia). Cardiolipin biosynthesis occurs mainly in the mitochondria, but there also exists an alternative synthesis route for CDP-diacylglycerol that takes place in the endoplasmic reticulum. This second route may supplement this pathway. All membrane-localized enzymes are coloured dark green in the image. First, dihydroxyacetone phosphate (or glycerone phosphate) from glycolysis is used by the cytosolic enzyme glycerol-3-phosphate dehydrogenase [NAD(+)] to synthesize sn-glycerol 3-phosphate. Second, the mitochondrial outer membrane enzyme glycerol-3-phosphate acyltransferase esterifies an acyl-group to the sn-1 position of sn-glycerol 3-phosphate to form 1-acyl-sn-glycerol 3-phosphate (lysophosphatidic acid or LPA). Third, the enzyme 1-acyl-sn-glycerol-3-phosphate acyltransferase converts LPA into phosphatidic acid (PA or 1,2-diacyl-sn-glycerol 3-phosphate) by esterifying an acyl-group to the sn-2 position of the glycerol backbone. PA is then transferred to the inner mitochondrial membrane to continue cardiolipin synthesis. Fourth, magnesium-dependent phosphatidate cytidylyltransferase catalyzes the conversion of PA into CDP-diacylglycerol. Fifth, CDP-diacylglycerol--glycerol-3-phosphate 3-phosphatidyltransferase synthesizes phosphatidylglycerophosphate (PGP). Sixth, phosphatidylglycerophosphatase and protein-tyrosine phosphatase dephosphorylates PGP to form phosphatidylglycerol (PG). Last, cardiolipin synthase catalyzes the synthesis of cardiolipin by transferring a phosphatidyl group from a second CDP-diacylglycerol to PG. It requires a divalent metal cation cofactor.

## References
PMID 16678169, PMID 18238778, PMID 16460752, PMID 24549054, PMID 7772607, PMID 14702039, PMID 17974005